AGORA2 Coprococcus nov ERR2230098: Pentose phosphate pathway
Organism: Coprococcus nov ERR2230098
18 reactions and 21 genes.

reaction | equation | compartment | EC | gene rule | PMID
DRBK: Deoxyribokinase | ATP + 2-deoxy-D-ribose -> 2-deoxy-D-ribose 5-phosphate(2-) + ADP + H+ | cytosol | 2.7.1.15 | ERR2230098.contigs.RAST.CDS.2548 | -
DRPAr: 2-Deoxy-D-ribose-5-phosphate acetaldehyde-lyase | 2-deoxy-D-ribose 5-phosphate(2-) <-> Acetaldehyde + Glyceraldehyde 3-phosphate | cytosol | 4.1.2.4 | ERR2230098.contigs.RAST.CDS.2443 | -
TALA: Transaldolase | Glyceraldehyde 3-phosphate + Sedoheptulose 7-phosphate <-> D-Erythrose 4-phosphate + D-Fructose 6-phosphate | cytosol | 2.2.1.2 | ERR2230098.contigs.RAST.CDS.3381 | -
FBA3: Sedoheptulose 1,7-bisphosphate D-glyceraldehyde-3-phosphate-lyase | Sedoheptulose 1,7-bisphosphate <-> Dihydroxyacetone phosphate + D-Erythrose 4-phosphate | cytosol | 4.1.2.13 | ERR2230098.contigs.RAST.CDS.2759 or ERR2230098.contigs.RAST.CDS.1082 | -
TKT2: Transketolase | D-Erythrose 4-phosphate + D-xylulose 5-phosphate(2-) <-> D-Fructose 6-phosphate + Glyceraldehyde 3-phosphate | cytosol | 2.2.1.1 | ERR2230098.contigs.RAST.CDS.1838 or ERR2230098.contigs.RAST.CDS.1839 | -
TKT1: Transketolase | alpha-D-Ribose 5-phosphate + D-xylulose 5-phosphate(2-) <-> Glyceraldehyde 3-phosphate + Sedoheptulose 7-phosphate | cytosol | 2.2.1.1 | ERR2230098.contigs.RAST.CDS.1838 or ERR2230098.contigs.RAST.CDS.1839 | -
PFK_3: ATPSedoheptulose 7-phosphate 1-phosphotransferase | ATP + Sedoheptulose 7-phosphate -> ADP + H+ + Sedoheptulose 1,7-bisphosphate | cytosol | 2.7.1.11 | ERR2230098.contigs.RAST.CDS.1071 or ERR2230098.contigs.RAST.CDS.132 or ERR2230098.contigs.RAST.CDS.2428 or ERR2230098.contigs.RAST.CDS.1347 or ERR2230098.contigs.RAST.CDS.2749 | -
r0570: 2-Deoxy-D-Ribose 1-Phosphate 1, 5-Phosphomutase Ec:5.4.2.7 | 2-Deoxy-D-ribose 1-phosphate <-> 2-deoxy-D-ribose 5-phosphate(2-) | cytosol | 5.4.2.7 | ERR2230098.contigs.RAST.CDS.2168 | -
PGL: 6-Phosphogluconolactonase | 6-phospho-D-glucono-1,5-lactone + H2O -> 6-Phospho-D-gluconate + H+ | cytosol | 3.1.1.31 | ERR2230098.contigs.RAST.CDS.3513 | -
PPM: Phosphopentomutase | alpha-D-Ribose 1-phosphate <-> alpha-D-Ribose 5-phosphate | cytosol | 5.4.2.-, 5.4.2.2, 5.4.2.7 | ERR2230098.contigs.RAST.CDS.2168 | -
PRPPS: Phosphoribosylpyrophosphate Synthetase | ATP + alpha-D-Ribose 5-phosphate <-> AMP + H+ + 5-Phospho-alpha-D-ribose 1-diphosphate | cytosol | 2.7.6.1 | ERR2230098.contigs.RAST.CDS.2014 | -
RPI: Ribose-5-Phosphate Isomerase | alpha-D-Ribose 5-phosphate <-> D-ribulose 5-phosphate(2-) | cytosol | 5.3.1.6 | ERR2230098.contigs.RAST.CDS.849 | -
RPE: Ribulose 5-Phosphate 3-Epimerase | D-ribulose 5-phosphate(2-) <-> D-xylulose 5-phosphate(2-) | cytosol | 5.1.3.1 | ERR2230098.contigs.RAST.CDS.1866 | -
RBK: Ribokinase | ATP + D-ribose -> ADP + H+ + alpha-D-Ribose 5-phosphate | cytosol | 2.7.1.15 | ERR2230098.contigs.RAST.CDS.2548 | -
RBK_D: D-Ribulokinase | ATP + D-ribulose -> ADP + H+ + D-ribulose 5-phosphate(2-) | cytosol | 2.7.1.47 | ERR2230098.contigs.RAST.CDS.3383 | -
RBK_L1: L-ribulokinase (L-ribulose) | ATP + L-Ribulose -> ADP + H+ + L-Ribulose 5-phosphate | cytosol | 2.7.1.16 | ERR2230098.contigs.RAST.CDS.3383 | -
XYLTD_Dr: Xylitol Dehydrogenase (D-Xyulose-Forming) | NAD+ + xylitol <-> H+ + NADH + D-xylulose | cytosol | 1.1.1.9 | ERR2230098.contigs.RAST.CDS.834 | -
XYLK: Xylulokinase | ATP + D-xylulose -> ADP + H+ + D-xylulose 5-phosphate(2-) | cytosol | 2.7.1.17 | ERR2230098.contigs.RAST.CDS.3378 or ERR2230098.contigs.RAST.CDS.1522 | -

Genes: ERR2230098.contigs.RAST.CDS.2548, ERR2230098.contigs.RAST.CDS.2443, ERR2230098.contigs.RAST.CDS.2759, ERR2230098.contigs.RAST.CDS.1082, ERR2230098.contigs.RAST.CDS.1071, ERR2230098.contigs.RAST.CDS.132, ERR2230098.contigs.RAST.CDS.2428, ERR2230098.contigs.RAST.CDS.1347, ERR2230098.contigs.RAST.CDS.2749, ERR2230098.contigs.RAST.CDS.3513, ERR2230098.contigs.RAST.CDS.2168, ERR2230098.contigs.RAST.CDS.2014, ERR2230098.contigs.RAST.CDS.3383, ERR2230098.contigs.RAST.CDS.1866, ERR2230098.contigs.RAST.CDS.849, ERR2230098.contigs.RAST.CDS.3381, ERR2230098.contigs.RAST.CDS.1838, ERR2230098.contigs.RAST.CDS.1839, ERR2230098.contigs.RAST.CDS.3378, ERR2230098.contigs.RAST.CDS.1522, ERR2230098.contigs.RAST.CDS.834